N-glycan degradation in Escherichia coli KTE69
Subsystem of AGORA2 Escherichia coli KTE69, a genome-scale metabolic model of Escherichia coli KTE69, version 2.01. It holds 8 reactions and 8 genes.

- CMP-N-acetyl-beta-neuraminate(2-) + alpha-N-acetylneuraminosyl-(2->3)-beta-D-galactosyl-(1->4)-beta-D-glucosylceramide(1-) <-> CMP + GD3 + H+ in the cytosol. CMP-N-acetylneuraminate:alpha-N-acetylneuraminyl-2,3-beta-D-galactoside alpha-2,8-N-acetylneuraminyltransferase, encoded by A1UA_RS21320.
- alpha-N-Acetylneuraminyl-2,3-beta-D-galactosyl-R + CMP-N-acetyl-beta-neuraminate(2-) <-> alpha-N-Acetylneuraminyl-2,8-alpha-N-acetylneuraminyl-2,3-beta-D- galactosyl-R + CMP + H+ in the cytosol. CMP-N-acetylneuraminate:alpha-N-acetylneuraminyl-2,3-beta-D-galactoside alpha-2,8-N-acetylneuraminyltransferase, encoded by A1UA_RS21320.
- N-acetylneuraminate + GT1b <-> GQ1 + H2O in the cytosol. Acylneuraminyl hydrolase, encoded by WP_000871499.1.
- N-acetylneuraminate + D-galactosyl-N-acylsphingosine + H+ <-> N-Acetylneuraminyl-Galactosylceramide + H2O in the cytosol. Acylneuraminyl hydrolase, encoded by WP_000871499.1.
- D-galactopyranose 1-phosphate + H2O <-> L-Galactose + phosphate in the cytosol. beta-L-galactose-1-phosphate phosphohydrolase, encoded by WP_001298457.1.
- Dolichyl phosphate D-mannose, human liver homolog + 10 H2O <-> dolichyl phosphate(2-) + 10 H+ + 10 D-Mannose in the cytosol. Dolichyl-beta-D-mannosyl-phosphate dolichylphosphohydrolase, encoded by WP_001329855.1.
- ganglioside GM1 + H2O <-> N-Acetyl-D-galactosaminyl-1,4-beta-N-acetylneuraminyl-2,3-alpha-D- galactosyl-1,4-beta-D-glucosylceramide + D-Galactose in the cytosol. D-Galactosyl-N-acetyl-D-galactosaminyl-(N-acetylneuraminyl)-D- galactosyl-D-glucosylceramide galactohydrolase, encoded by A1UA_RS21675 or WP_016235505.1.
- D-Galactosyl-1,4-beta-D-glucosyl-R + UDP-D-galactose(2-) <-> D-Galactosyl-1,3-beta-D-galactosyl-1,4-beta-D-glucosyl-R + H+ + UDP in the cytosol. UDP-alpha-D-galactose:D-galactosyl-(1->4)-beta-D-glucosyl-R 3-beta-galactosyltransferase, encoded by WP_000139684.1 or A1UA_RS23110.